One subsystem of bin62.mdl (vicru93/Community-scale-metabolic-modelling-in-AD), a genome-scale metabolic model of an organism or community that the file does not name: 6 reactions and 14 genes.
The model file names no subsystems; reactions are grouped by the subsystem or pathway that their identifiers have in BiGG, VMH, KEGG or MetaCyc, so a group may be only a fragment of its pathway.

- ATP + Ala-Ala + UDP-N-acetylmuramoyl-L-alanyl-gamma-D-glutamyl-L-lysine -> ADP + Phosphate + H+ + UDPMurAc(oyl-L-Ala-D-gamma-Glu-L-Lys-D-Ala-D-Ala) in the cytosol. UDP-N-acetylmuramoyl-L-alanyl-D-glutamyl-L-lysine:alanyl-D-alanine (EC 6.3.2.10), encoded by bin62.fa_assembly.RAST.CDS.769 and bin62.fa_assembly.RAST.CDS.876_mRNA and bin62.fa_assembly.RAST.CDS.769_mRNA and bin62.fa_assembly.RAST.CDS.140 and bin62.fa_assembly.RAST.CDS.876 and bin62.fa_assembly.RAST.CDS.140_mRNA.
- Undecaprenylphosphate + UDPMurAc(oyl-L-Ala-D-gamma-Glu-L-Lys-D-Ala-D-Ala) <-> UMP + MurAc(oyl-L-Ala-D-gamma-Glu-L-Lys-D-Ala-D-Ala)-diphospho- undecaprenol in the cytosol. UDPMurAc(oyl-L-Ala-D-gamma-Glu-L-Lys-D-Ala-D-Ala):undecaprenyl-phosphate phospho-N-acetylmuramoyl-pentapeptide-transferase (EC 2.7.8.13), encoded by bin62.fa_assembly.RAST.CDS.1812 and bin62.fa_assembly.RAST.CDS.1812_mRNA.
- Undecaprenylphosphate + UDP-N-acetylmuramoyl-L-alanyl-D-glutamyl-6-carboxy-L-lysyl-D-alanyl- D-alanine <-> UMP + Undecaprenyl-diphospho-N-acetylmuramoyl-L-alanyl-D-glutamyl-meso-2-6-diaminopimeloyl-D-alanyl-D-alanine in the cytosol. UDP-N-acetylmuramoyl-L-alanyl-gamma-D-glutamyl-meso-2,6-diaminopimeloyl-D-alanyl-D-alanine:undecaprenyl-phosphate phospho-N-acetylmuramoyl-pentapeptide-transferase (EC 2.7.8.13), encoded by bin62.fa_assembly.RAST.CDS.1812 and bin62.fa_assembly.RAST.CDS.1812_mRNA.
- UDP-N-acetylglucosamine + Undecaprenyl-diphospho-N-acetylmuramoyl-L-alanyl-D-glutamyl-meso-2-6-diaminopimeloyl-D-alanyl-D-alanine <-> UDP + Undecaprenyl-diphospho-N-acetylmuramoyl--N-acetylglucosamine-L-ala-D-glu-meso-2-6-diaminopimeloyl-D-ala-D-ala in the cytosol. UDP-N-acetyl-D-glucosamine:undecaprenyl-diphospho-N-acetylmuramoyl-L-alanyl-gamma-D-glutamyl-meso-2,6-diaminopimeloyl-D-alanyl-D-alanine 4-beta-N-acetylglucosaminlytransferase (EC 2.4.1.227), encoded by bin62.fa_assembly.RAST.CDS.1965_mRNA and bin62.fa_assembly.RAST.CDS.1964_mRNA and bin62.fa_assembly.RAST.CDS.1964 and bin62.fa_assembly.RAST.CDS.1965.
- UDP-N-acetylglucosamine + MurAc(oyl-L-Ala-D-gamma-Glu-L-Lys-D-Ala-D-Ala)-diphospho- undecaprenol <-> UDP + Undecaprenyl-diphospho-N-acetylmuramoyl-(N-acetylglucosamine)-L-alanyl-gamma-D-glutamyl-L-lysyl-D-alanyl-D-alanine in the cytosol. UDP-N-acetyl-D-glucosamine:N-acetyl-alpha-D-muramyl(oyl-L-Ala-gamma-D-Glu-L-Lys-D-Ala-D-Ala)-diphosphoundecaprenol 4-beta-N-acetylglucosaminlytransferase (EC 2.4.1.227), encoded by bin62.fa_assembly.RAST.CDS.1965_mRNA and bin62.fa_assembly.RAST.CDS.1964_mRNA and bin62.fa_assembly.RAST.CDS.1964 and bin62.fa_assembly.RAST.CDS.1965.
- H2O + Bactoprenyl diphosphate -> Phosphate + 2 H+ + Undecaprenylphosphate in the cytosol. Undecaprenyl-diphosphate phosphohydrolase (EC 3.6.1.27), encoded by bin62.fa_assembly.RAST.CDS.368 and bin62.fa_assembly.RAST.CDS.368_mRNA.

Subsystem: Peptidoglycan biosynthesis